166488Maize_C4GEM_vs1.0 (rtsantos3/RiceMM): Glycine, serine and threonine metabolism
Organism: an organism or community that the file does not name
24 reactions.
The model file names no subsystems; reactions are grouped by the subsystem or pathway that their identifiers have in BiGG, VMH, KEGG or MetaCyc, so a group may be only a fragment of its pathway.

1. bifunctional aspartate kinase/homoserine dehydrogenase / AK-HSDH (R00480_c)
   ATP_c + L-Aspartate_c <=> ADP_c + 4-Phospho-L-aspartate  (cytosol )

2. semialdehyde dehydrogenase family protein (R02291_c)
   L-Aspartate 4-semialdehyde + Orthophosphate_c + NADP+ <=> 4-Phospho-L-aspartate + NADPH + H+_c  (cytosol )

3. D-3-phosphoglycerate dehydrogenase, putative / 3-PGDH, putative (R01513_c)
   3-Phospho-D-glycerate_c + NAD+ <=> 3-Phosphonooxypyruvate + NADH + H+_c  (cytosol )

4. phosphoserine aminotransferase, putative (R04173_c)
   O-Phospho-L-serine + 2-Oxoglutarate_c <=> 3-Phosphonooxypyruvate + L-Glutamate_c  (cytosol )

5. bifunctional aspartate kinase/homoserine dehydrogenase / AK-HSDH (R01773_c)
   L-Homoserine + NAD+ <=> L-Aspartate 4-semialdehyde + NADH + H+_c  (cytosol )

6. glycine hydroxymethyltransferase, putative / serine hydroxymethyltransferase, putative / serine/threonine aldolase, putative (R00945_m)
   5,10-Methylenetetrahydrofolate + Glycine_m + H2O_m <=> Tetrahydrofolate + L-Serine_m  (mitochondrion )

7. homoserine kinase (HSK) (R01771_c)
   ATP_c + L-Homoserine => ADP_c + O-Phospho-L-homoserine  (cytosol )

8. threonine synthase, putative (R01466_c)
   O-Phospho-L-homoserine + H2O_c => L-Threonine + Orthophosphate_c  (cytosol )

9. threonine ammonia-lyase / threonine dehydratase / threonine deaminase (OMR1) (R00996_c)
   L-Threonine => 2-Oxobutanoate + NH3_c  (cytosol )

10. L-Cystathionine Lysteine-lyase (deaminating) (R01001_c)
   L-Cysteine + NH3_c + 2-Oxobutanoate => L-Cystathionine + H2O_c  (cytosol )

11. sarcosine oxidase family protein (R00610_c)
   Sarcosine + H2O_c + Oxygen_c => Glycine_c + Formaldehyde + H2O2  (cytosol )

12. glycine hydroxymethyltransferase, putative / serine hydroxymethyltransferase, putative / serine/threonine aldolase, putative (R00945_c)
   5,10-Methylenetetrahydrofolate + Glycine_c + H2O_c <=> Tetrahydrofolate + L-Serine_c  (cytosol )

13. tryptophan synthase, alpha subunit, putative (R02722_c)
   L-Serine_c + Indoleglycerol phosphate <=> L-Tryptophan + (2R)-2-Hydroxy-3-(phosphonooxy)-propanal_c + H2O_c  (cytosol )

14. copper amine oxidase, putative (R02529_c)
   Aminoacetone + H2O_c + Oxygen_c => Methylglyoxal + NH3_c + H2O2  (cytosol )

15. aminomethyltransferase, putative (R04125_c)
   Tetrahydrofolate + S-Aminomethyldihydrolipoylprotein <=> 5,10-Methylenetetrahydrofolate + NH3_c + Dihydrolipoylprotein  (cytosol )

16. dihydrolipoamide dehydrogenase 1, mitochondrial / lipoamide dehydrogenase 1 (MTLPD1) (R03815_c)
   Dihydrolipoylprotein + NAD+ => Lipoylprotein + NADH + H+_c  (cytosol )

17. betaine-aldehyde dehydrogenase, putative (R02565_c)
   Betaine aldehyde + NAD+ + H2O_c => Betaine + NADH + H+_c  (cytosol )

18. betaine-aldehyde dehydrogenase, putative (R02566_c)
   Betaine aldehyde + NADP+ + H2O_c => Betaine + NADPH  (cytosol )

19. phosphoserine phosphatase (R00582_c)
   O-Phospho-L-serine + H2O_c => L-Serine_c + Orthophosphate_c  (cytosol )

20. cystathionine beta-synthase (R01290_c)
   L-Serine_c + L-Homocysteine => L-Cystathionine + H2O_c  (cytosol )

21. hydroxypyruvate reductase (R01388_x)
   D-Glycerate_x + NAD+_x <=> Hydroxypyruvate + NADH_x + H+_x  (peroxisome )

22. glycerate kinase (R01514_p)
   ATP_p + D-Glycerate_p <=> ADP_p + 3-Phospho-D-glycerate_p  (plastid )

23. serine-glyoxylate aminotransferase-related (R00588_x)
   L-Serine_x + Glyoxylate => Hydroxypyruvate + Glycine_x  (peroxisome )

24. alanine transaminase (R00372_x)
   Glycine_x + 2-Oxoglutarate_x <=> Glyoxylate + L-Glutamate_x  (peroxisome )